# De Novo Triacylglycerol Biosynthesis TG(18:1(11Z)/22:4(7Z,10Z,13Z,16Z)/20:3(8Z,11Z,14Z)) (SMP0033122, PW034024)

Organism: Homo sapiens
Category: Metabolic

## Summary
A triglyceride (TG, triacylglycerol, TAG, or triacylglyceride) is an ester derived from glycerol and three fatty acids. Triglycerides are the main constituents of body fat in humans and other animals, as well as vegetable fat. They are also present in the blood to enable the bidirectional transference of adipose fat and blood glucose from the liver, and are a major component of human skin oils. (Wikipedia) De novo biosynthesis of triglycerides is also known as the phosphatidic acid pathway, and it is mainly associated with the liver and adipose tissue. All membrane-localized enzymes are coloured dark green in the image. First, dihydroxyacetone phosphate (or glycerone phosphate) from glycolysis is used by the cytosolic enzyme glycerol-3-phosphate dehydrogenase [NAD(+)] to synthesize sn-glycerol 3-phosphate. Second, the mitochondrial outer membrane enzyme glycerol-3-phosphate acyltransferase esterifies an acyl-group to the sn-1 position of sn-glycerol 3-phosphate to form 1-acyl-sn-glycerol 3-phosphate (lysophosphatidic acid or LPA). The next three steps are localized to the endoplasmic reticulum membrane. The enzyme 1-acyl-sn-glycerol-3-phosphate acyltransferase converts LPA into phosphatidic acid (1,2-diacyl-sn-glycerol 3-phosphate) by esterifying an acyl-group to the sn-2 position of the glycerol backbone. Next, magnesium-dependent phosphatidate phosphatase catalyzes the conversion of phosphatidic acid into diacylglycerol. Last, the enzyme diacylglycerol O-acyltransferase synthesizes triacylglycerol from diacylglycerol and a fatty acyl-CoA.

## Reactions and transport
1. NADH + Dihydroxyacetone phosphate + Hydrogen Ion => NAD + Glycerol 3-phosphate; catalysed by Glycerol-3-phosphate dehydrogenase [NAD(+)], cytoplasmic (GPD1)
2. Glycerol 3-phosphate + cis-Vaccenoyl-CoA => Coenzyme A + LPA(18:1(11Z)/0:0); catalysed by Glycerol-3-phosphate acyltransferase 1, mitochondrial (GPAM)
3. Adrenoyl-CoA + LPA(18:1(11Z)/0:0) => Coenzyme A + PA(18:1(11Z)/22:4(7Z,10Z,13Z,16Z)); catalysed by 1-acyl-sn-glycerol-3-phosphate acyltransferase alpha (AGPAT1)
4. Water + PA(18:1(11Z)/22:4(7Z,10Z,13Z,16Z)) => DG(18:1(11Z)/22:4(7Z,10Z,13Z,16Z)/0:0) + Phosphate; catalysed by Phosphatidate phosphatase LPIN1 (LPIN1)
5. DG(18:1(11Z)/22:4(7Z,10Z,13Z,16Z)/0:0) + Dihomo-gamma-Linolenoyl-CoA => TG(18:1(11Z)/22:4(7Z,10Z,13Z,16Z)/20:3(8Z,11Z,14Z)) + Coenzyme A; catalysed by Diacylglycerol O-acyltransferase 1 (DGAT1)

## Linked pathways
Glycolysis via Dihydroxyacetone phosphate

## Proteins
Glycerol-3-phosphate acyltransferase 1, mitochondrial (GPAM, Q9HCL2); Glycerol-3-phosphate dehydrogenase [NAD(+)], cytoplasmic (GPD1, P21695); 1-acyl-sn-glycerol-3-phosphate acyltransferase alpha (AGPAT1, Q99943); Diacylglycerol O-acyltransferase 1 (DGAT1, O75907); Phosphatidate phosphatase LPIN1 (LPIN1, Q14693)

## Metabolites
Adrenoyl-CoA; Coenzyme A; DG(18:1(11Z)/22:4(7Z,10Z,13Z,16Z)/0:0); Dihomo-gamma-Linolenoyl-CoA; Dihydroxyacetone phosphate; Glycerol 3-phosphate; Hydrogen Ion; LPA(18:1(11Z)/0:0); NAD; NADH; PA(18:1(11Z)/22:4(7Z,10Z,13Z,16Z)); Phosphate; TG(18:1(11Z)/22:4(7Z,10Z,13Z,16Z)/20:3(8Z,11Z,14Z)); Water; cis-Vaccenoyl-CoA

## References
PMID 18238778, PMID 21873652, PMID 16214399, PMID 8944226, PMID 24549054, PMID 7772607, PMID 14702039, PMID 17974005